Pathway: Terpenoid backbone biosynthesis - Streptococcus sp. VT 162
KEGG pathway stv00900
Organism: Streptococcus sp. VT 162 (Prokaryotes > Bacteria > Bacilli > Streptococcus)
Derived from the reference map by orthology, which does not show that the pathway is active here.
Class: Metabolism > Metabolism of terpenoids and polyketides

Terpenoids, also known as isoprenoids, are a large class of natural products consisting of isoprene (C5) units. There are two biosynthetic pathways, the mevalonate pathway and the non-mevalonate pathway or the MEP/DOXP pathway, for the terpenoid building blocks: isopentenyl diphosphate (IPP) and dimethylallyl diphosphate (DMAPP). The action of prenyltransferases then generates higher-order building blocks: geranyl diphosphate (GPP), farsenyl diphosphate (FPP), and geranylgeranyl diphosphate (GGPP), which are the precursors of monoterpenoids (C10), sesquiterpenoids (C15), and diterpenoids (C20), respectively. Condensation of these building blocks gives rise to the precursors of sterols (C30) and carotenoids (C40). The MEP/DOXP pathway is absent in higher animals and fungi, but in green plants the MEP/DOXP and mevalonate pathways co-exist in separate cellular compartments. The MEP/DOXP pathway, operating in the plastids, is responsible for the formation of essential oil monoterpenes and linalyl acetate, some sesquiterpenes, diterpenes, and carotenoids and phytol. The mevalonate pathway, operating in the cytosol, gives rise to triterpenes, sterols, and most sesquiterpenes.

C10-C20 isoprenoid biosynthesis, bacteria (module M00364, complete in this genome):
1. Dimethylallyl diphosphate + Isopentenyl diphosphate => Geranyl diphosphate. Dimethylallyl diphosphate + Isopentenyl diphosphate <=> Diphosphate + Geranyl diphosphate (R01658, EC 2.5.1.1). Catalysed by geranylgeranyl diphosphate synthase, type II: V470_03945.
2. Geranyl diphosphate + Isopentenyl diphosphate => trans,trans-Farnesyl diphosphate. Geranyl diphosphate + Isopentenyl diphosphate <=> Diphosphate + trans,trans-Farnesyl diphosphate (R02003, EC 2.5.1.10). Catalysed by geranylgeranyl diphosphate synthase, type II: V470_03945.
3. trans,trans-Farnesyl diphosphate + Isopentenyl diphosphate => Geranylgeranyl diphosphate. trans,trans-Farnesyl diphosphate + Isopentenyl diphosphate <=> Diphosphate + Geranylgeranyl diphosphate (R02061, EC 2.5.1.29). Catalysed by geranylgeranyl diphosphate synthase, type II: V470_03945.

C5 isoprenoid biosynthesis, mevalonate pathway (module M00095, partly present):
1. Acetyl-CoA <=> Acetoacetyl-CoA. 2 Acetyl-CoA <=> CoA + Acetoacetyl-CoA (R00238, EC 2.3.1.9). Catalysed by acetyl-CoA C-acetyltransferase: V470_09655.
2. Acetoacetyl-CoA + Acetyl-CoA => (S)-3-Hydroxy-3-methylglutaryl-CoA. (S)-3-Hydroxy-3-methylglutaryl-CoA + CoA <=> Acetyl-CoA + H2O + Acetoacetyl-CoA (R01978, EC 2.3.3.10). Catalysed by hydroxymethylglutaryl-CoA synthase: V470_07525.
3. (S)-3-Hydroxy-3-methylglutaryl-CoA => (R)-Mevalonate. Reaction R02082. No gene is listed for this step.
4. (R)-Mevalonate => (R)-5-Phosphomevalonate. ATP + (R)-Mevalonate <=> ADP + (R)-5-Phosphomevalonate (R02245, EC 2.7.1.36). Catalysed by mevalonate kinase: V470_07990.
5. (R)-5-Phosphomevalonate => (R)-5-Diphosphomevalonate. ATP + (R)-5-Phosphomevalonate <=> ADP + (R)-5-Diphosphomevalonate (R03245, EC 2.7.4.2). Catalysed by phosphomevalonate kinase: V470_07980.
6. (R)-5-Diphosphomevalonate => Isopentenyl diphosphate. ATP + (R)-5-Diphosphomevalonate <=> ADP + Orthophosphate + Isopentenyl diphosphate + CO2 (R01121, EC 4.1.1.33). Catalysed by diphosphomevalonate decarboxylase: V470_07985.
7. Isopentenyl diphosphate <=> Dimethylallyl diphosphate (R01123, EC 5.3.3.2). Catalysed by isopentenyl-diphosphate Delta-isomerase: V470_07975.

Further reactions:
  (S)-3-Hydroxy-3-methylglutaryl-CoA <=> (R)-Mevalonate. (R)-Mevalonate + CoA + 2 NAD+ <=> (S)-3-Hydroxy-3-methylglutaryl-CoA + 2 NADH + 2 H+ (R02081, EC 1.1.1.88). Catalysed by hydroxymethylglutaryl-CoA reductase: V470_07520.
  trans,trans-Farnesyl diphosphate => di-trans,poly-cis-Undecaprenyl diphosphate. trans,trans-Farnesyl diphosphate + 8 Isopentenyl diphosphate <=> di-trans,poly-cis-Undecaprenyl diphosphate + 8 Diphosphate (R06447, EC 2.5.1.31). Catalysed by undecaprenyl diphosphate synthase: V470_08755.

Modules complete in this genome:
  C10-C20 isoprenoid biosynthesis, bacteria (M00364)
